One subsystem of EMBL GEMs Enhydrobacter aerosaccus ATCC 27094, a genome-scale metabolic model of Enhydrobacter aerosaccus ATCC 27094: 24 reactions and 35 genes.
The model file names no subsystems; reactions are grouped by the subsystem or pathway that their identifiers have in BiGG, VMH, KEGG or MetaCyc, so a group may be only a fragment of its pathway.

reaction | equation | compartment | EC | gene rule | PMID
Cytochrome oxidase bd (ubiquinol-8: 2 protons) | 2 H+ [cytosol] + 0.5 O2 [cytosol] + Ubiquinol-8 [cytosol] -> H2O [cytosol] + Ubiquinone-8 [cytosol] + 2 H+ [extracellular space] | several | - | WP_085937671.1 and WP_085937778.1 | -
Cytochrome oxidase bd (ubiquinol-8: 2 protons) (periplasm) | 2 H+ [cytosol] + 0.5 O2 [cytosol] + Ubiquinol-8 [cytosol] -> H2O [cytosol] + Ubiquinone-8 [cytosol] + 2 H+ [periplasm] | several | - | (WP_085933887.1 and WP_085934717.1) or (WP_085937671.1 and WP_085937778.1) | -
Cytochrome oxidase bo3 (ubiquinol-8: 4 protons) (periplasm) | 4 H+ [cytosol] + 0.5 O2 [cytosol] + Ubiquinol-8 [cytosol] -> H2O [cytosol] + Ubiquinone-8 [cytosol] + 4 H+ [periplasm] | several | - | WP_085935791.1 and WP_085935792.1 and WP_085935793.1 and WP_085935794.1 | -
Glycerol-3-phosphate dehydrogenase (ubiquinone-8) | Glycerol 3-phosphate + Ubiquinone-8 -> Dihydroxyacetone phosphate + Ubiquinol-8 | cytosol | - | WP_085937789.1 | -
Glucose dehydrogenase (ubiquinone-8 as acceptor) | Ubiquinone-8 [cytosol] + D-Glucose [extracellular space] + H2O [extracellular space] -> Ubiquinol-8 [cytosol] + D-Gluconate [extracellular space] + H+ [extracellular space] | several | - | WP_085936837.1 | -
Glucose dehydrogenase (ubiquinone-8 as acceptor) (periplasm) | Ubiquinone-8 [cytosol] + D-Glucose [periplasm] + H2O [periplasm] -> Ubiquinol-8 [cytosol] + D-Gluconate [periplasm] + H+ [periplasm] | several | - | WP_085936837.1 | -
L-Lactate dehydrogenase (ubiquinone) | L-Lactate + Ubiquinone-8 -> Pyruvate + Ubiquinol-8 | cytosol | 1.1.2.3 | WP_085935539.1 or (WP_085935051.1 and WP_085935052.1 and WP_085935158.1) | -
Pyruvate oxidase | H2O + Pyruvate + Ubiquinone-8 -> Acetate + CO2 + Ubiquinol-8 | cytosol | - | WP_085935601.1 | -
NADH dehydrogenase (ubiquinone-8 ) | H+ + NADH + Ubiquinone-8 -> NAD+ + Ubiquinol-8 | cytosol | - | WP_085932868.1 or WP_085936702.1 | -
NADPH Quinone Reductase (Ubiquinone-8) | H+ + NADPH + Ubiquinone-8 -> NADP+ + Ubiquinol-8 | cytosol | - | WP_085934339.1 or WP_085934620.1 or WP_085935224.1 | -
NAD transhydrogenase | NAD+ + NADPH -> NADH + NADP+ | cytosol | 1.6.1.3 | WP_085932568.1 and WP_085933524.1 | -
QRr | H+ + NADPH + Ubiquinone -> NADP+ + Ubiquinol | cytosol | - | WP_085936006.1 | -
NAD(P) transhydrogenase | NADH [cytosol] + NADP+ [cytosol] + 2 H+ [extracellular space] -> 2 H+ [cytosol] + NAD+ [cytosol] + NADPH [cytosol] | several | 1.6.1.1 | WP_085932568.1 and WP_085933524.1 | -
NAD(P) transhydrogenase (periplasm) | NADH [cytosol] + NADP+ [cytosol] + 2 H+ [periplasm] -> 2 H+ [cytosol] + NAD+ [cytosol] + NADPH [cytosol] | several | 1.6.1.1 | WP_085932568.1 and WP_085933524.1 | -
Thioredoxin reductase (NADPH) | H+ + NADPH + Oxidized thioredoxin -> NADP+ + Reduced thioredoxin | cytosol | 1.8.1.9 | WP_085933126.1 or WP_085933456.1 or WP_085933574.1 or WP_085934012.1 or WP_085936124.1 or WP_085937309.1 or (WP_085933456.1 and WP_085936923.1) or (WP_085933456.1 and WP_085937309.1) | -
CYO1a | 2 H+ [cytosol] + 2 Ferricytochrome c [cytosol] + Ubiquinol [cytosol] -> 2 H+ [extracellular space] + 2 Ferrocytochrome c C42H53FeN8O6S2 [cytosol] + Ubiquinone [cytosol] | several | - | - | -
CYO1b | 0.5 O2 + 2 Ferrocytochrome c C42H53FeN8O6S2 -> H2O + 2 Ferricytochrome c | cytosol | - | WP_085932026.1 and WP_085932027.1 and WP_085932029.1 and WP_085933463.1 | -
Cytochrome oxidase bd (menaquinol-8: 2 protons) (periplasm) | 2 H+ [cytosol] + Menaquinol 8 [cytosol] + 0.5 O2 [cytosol] -> H2O [cytosol] + Menaquinone 8 [cytosol] + 2 H+ [periplasm] | several | - | WP_085937671.1 and WP_085937778.1 | -
L-Lactate dehydrogenase (menaquinone) | L-Lactate + Menaquinone 8 -> Menaquinol 8 + Pyruvate | cytosol | 1.1.2.3 | WP_085935539.1 or (WP_085935051.1 and WP_085935052.1 and WP_085935158.1) | -
NADH dehydrogenase (menaquinone-8 & 0 protons) | H+ + Menaquinone 8 + NADH -> Menaquinol 8 + NAD+ | cytosol | - | WP_085936702.1 or WP_085937895.1 | -
NADPH Quinone Reductase (Menaquinone-8) | H+ + Menaquinone 8 + NADPH -> Menaquinol 8 + NADP+ | cytosol | - | WP_085934339.1 or WP_085937895.1 | -
NADH dehydrogenase (demethylmenaquinone-8 & 0 protons) | 2-Demethylmenaquinone 8 + H+ + NADH -> 2-Demethylmenaquinol 8 + NAD+ | cytosol | - | WP_085936702.1 | -
Tetrathionate Dehydrogenase Demethylmenaquinol 8 periplasm | 2-Demethylmenaquinol 8 [cytosol] + Tetrathionate [periplasm] -> 2-Demethylmenaquinone 8 [cytosol] + 2 H+ [periplasm] + 2 Thiosulfate [periplasm] | several | - | - | -
NADPH Quinone Reductase (2-Demethylmenaquinone-8) | 2-Demethylmenaquinone 8 + H+ + NADPH -> 2-Demethylmenaquinol 8 + NADP+ | cytosol | - | WP_085934339.1 | -

Subsystem: Oxidative Phosphorylation